A KEGG organism pathway
Organism: Vibrio europaeus (Prokaryotes > Bacteria > other Gammaproteobacteria > Vibrio)
Derived from the reference map by orthology, which does not show that the pathway is active here.

[Reaction sequence 1]
1) Acetyl-CoA + Oxaloacetate <=> Citrate. Citrate + CoA <=> Acetyl-CoA + H2O + Oxaloacetate (R00351, EC 2.3.3.1, 2.3.3.5). Catalysed by citrate synthase: IXK98_12580; 2-methylcitrate synthase: prpC (IXK98_15655).
2) Citrate => Isocitrate. Citrate <=> cis-Aconitate + H2O (R01325, EC 4.2.1.3). Catalysed by aconitate hydratase 2 / 2-methylisocitrate dehydratase: acnB (IXK98_11000). Then: Isocitrate <=> cis-Aconitate + H2O (R01900, EC 4.2.1.3). Catalysed by aconitate hydratase 2 / 2-methylisocitrate dehydratase: acnB. Alternatively: Citrate <=> Isocitrate (R01324, EC 4.2.1.3). Catalysed by aconitate hydratase 2 / 2-methylisocitrate dehydratase: acnB.
3) Isocitrate => 2-Oxoglutarate. Isocitrate + NADP+ <=> Oxalosuccinate + NADPH + H+ (R01899, EC 1.1.1.42). Catalysed by isocitrate dehydrogenase: IXK98_13730. Then: Oxalosuccinate <=> 2-Oxoglutarate + CO2 (R00268, EC 1.1.1.42). Catalysed by isocitrate dehydrogenase: IXK98_13730. Alternatively: Isocitrate + NADP+ <=> 2-Oxoglutarate + CO2 + NADPH + H+ (R00267, EC 1.1.1.42). Catalysed by isocitrate dehydrogenase: IXK98_13730.
4) 2-Oxoglutarate + Enzyme N6-(lipoyl)lysine => [Dihydrolipoyllysine-residue succinyltransferase] S-succinyldihydrolipoyllysine. 2-Oxoglutarate + Thiamin diphosphate <=> 3-Carboxy-1-hydroxypropyl-ThPP + CO2 (R00621, EC 1.2.4.2). Catalysed by 2-oxoglutarate dehydrogenase E1 component: sucA (IXK98_12605). Then: 3-Carboxy-1-hydroxypropyl-ThPP + Enzyme N6-(lipoyl)lysine <=> [Dihydrolipoyllysine-residue succinyltransferase] S-succinyldihydrolipoyllysine + Thiamin diphosphate (R03316, EC 1.2.4.2). Catalysed by 2-oxoglutarate dehydrogenase E1 component: sucA. Alternatively: 2-Oxoglutarate + Enzyme N6-(lipoyl)lysine <=> [Dihydrolipoyllysine-residue succinyltransferase] S-succinyldihydrolipoyllysine + CO2 (R01700, EC 1.2.4.2). Catalysed by 2-oxoglutarate dehydrogenase E1 component: sucA.
5) [Dihydrolipoyllysine-residue succinyltransferase] S-succinyldihydrolipoyllysine => Succinyl-CoA + Enzyme N6-(dihydrolipoyl)lysine. Succinyl-CoA + Enzyme N6-(dihydrolipoyl)lysine <=> CoA + [Dihydrolipoyllysine-residue succinyltransferase] S-succinyldihydrolipoyllysine (R02570, EC 2.3.1.61). Catalysed by 2-oxoglutarate dehydrogenase E2 component (dihydrolipoamide succinyltransferase): odhB (IXK98_12610).
6) Enzyme N6-(dihydrolipoyl)lysine => Enzyme N6-(lipoyl)lysine. Enzyme N6-(dihydrolipoyl)lysine + NAD+ <=> Enzyme N6-(lipoyl)lysine + NADH + H+ (R07618, EC 1.8.1.4). Catalysed by dihydrolipoyl dehydrogenase: lpdA (IXK98_10915).
7) Succinyl-CoA <=> Succinate. ATP + Succinate + CoA <=> ADP + Orthophosphate + Succinyl-CoA (R00405, EC 6.2.1.5). Catalysed by succinyl-CoA synthetase alpha subunit: sucD (IXK98_12620); succinyl-CoA synthetase beta subunit: sucC (IXK98_12615).
8) Succinate <=> Fumarate. Quinone + Succinate <=> Hydroquinone + Fumarate (R02164, EC 1.3.5.1). Catalysed by succinate dehydrogenase flavoprotein subunit: sdhA (IXK98_12595); succinate dehydrogenase iron-sulfur subunit: IXK98_12600; succinate dehydrogenase cytochrome b subunit: sdhC (IXK98_12585); succinate dehydrogenase membrane anchor subunit: sdhD (IXK98_12590); succinate dehydrogenase flavoprotein subunit: frdA (IXK98_22995); succinate dehydrogenase iron-sulfur subunit: IXK98_23000; succinate dehydrogenase subunit C: frdC (IXK98_23005); succinate dehydrogenase subunit D: frdD (IXK98_23010).
9) Fumarate <=> (S)-Malate. (S)-Malate <=> Fumarate + H2O (R01082, EC 4.2.1.2). Catalysed by fumarate hydratase, class I: IXK98_17555; fumarate hydratase, class II: IXK98_01055.
10) (S)-Malate <=> Oxaloacetate. (S)-Malate + NAD+ <=> Oxaloacetate + NADH + H+ (R00342, EC 1.1.1.37). Catalysed by malate dehydrogenase: mdh (IXK98_22050).

[Reaction sequence 2]
1) Glycerone phosphate <=> D-Glyceraldehyde 3-phosphate. D-Glyceraldehyde 3-phosphate <=> Glycerone phosphate (R01015, EC 5.3.1.1). Catalysed by triosephosphate isomerase (TIM): tpiA (IXK98_22770).
2) D-Glyceraldehyde 3-phosphate <=> 3-Phospho-D-glyceroyl phosphate. D-Glyceraldehyde 3-phosphate + Orthophosphate + NAD+ <=> 3-Phospho-D-glyceroyl phosphate + NADH + H+ (R01061, EC 1.2.1.12). Catalysed by glyceraldehyde 3-phosphate dehydrogenase (phosphorylating): IXK98_06070, gap (IXK98_13510).
3) 3-Phospho-D-glyceroyl phosphate <=> 3-Phospho-D-glycerate. ATP + 3-Phospho-D-glycerate <=> ADP + 3-Phospho-D-glyceroyl phosphate (R01512, EC 2.7.2.3). Catalysed by phosphoglycerate kinase: IXK98_10480.
4) 3-Phospho-D-glycerate <=> 2-Phospho-D-glycerate. 2-Phospho-D-glycerate <=> 3-Phospho-D-glycerate (R01518, EC 5.4.2.12). Catalysed by 2,3-bisphosphoglycerate-independent phosphoglycerate mutase: gpmM (IXK98_22655).
5) 2-Phospho-D-glycerate <=> Phosphoenolpyruvate. 2-Phospho-D-glycerate <=> Phosphoenolpyruvate + H2O (R00658, EC 4.2.1.11). Catalysed by enolase 1/2/3: eno (IXK98_21500).
6) Phosphoenolpyruvate => Pyruvate. ATP + Pyruvate <=> ADP + Phosphoenolpyruvate (R00200, EC 2.7.1.40). Catalysed by pyruvate kinase: pykF (IXK98_10525), pyk (IXK98_18935).

[Reaction sequence 3]
1) Oxaloacetate + Propanoyl-CoA <=> 2-Methylcitrate. 2-Methylcitrate + CoA <=> Propanoyl-CoA + Oxaloacetate + H2O (R00931, EC 2.3.3.5). Catalysed by 2-methylcitrate synthase: prpC.
2) 2-Methylcitrate => 2-Methyl-trans-aconitate. 2-Methylcitrate <=> 2-Methyl-trans-aconitate + H2O (R11263, EC 4.2.1.117). Catalysed by 2-methylcitrate dehydratase (2-methyl-trans-aconitate forming): acnD (IXK98_15660).
3) 2-Methyl-trans-aconitate <=> (Z)-But-2-ene-1,2,3-tricarboxylate (R11264, EC 5.3.3.-). Catalysed by 2-methylaconitate isomerase: prpF (IXK98_15665).
4) (Z)-But-2-ene-1,2,3-tricarboxylate <=> (2S,3R)-3-Hydroxybutane-1,2,3-tricarboxylate. (2S,3R)-3-Hydroxybutane-1,2,3-tricarboxylate <=> (Z)-But-2-ene-1,2,3-tricarboxylate + H2O (R04425, EC 4.2.1.99). Catalysed by aconitate hydratase 2 / 2-methylisocitrate dehydratase: acnB.
5) (2S,3R)-3-Hydroxybutane-1,2,3-tricarboxylate <=> Succinate. (2S,3R)-3-Hydroxybutane-1,2,3-tricarboxylate <=> Pyruvate + Succinate (R00409, EC 4.1.3.30). Catalysed by isocitrate/methylisocitrate lyase: aceA (IXK98_11830); methylisocitrate lyase: prpB (IXK98_15650).
6) Succinate <=> Fumarate. Reaction R02164 (sdhA, IXK98_12600, sdhC, sdhD, frdA, IXK98_23000, frdC, frdD), as in step 8 of reaction sequence 1.
7) Fumarate <=> (S)-Malate. Reaction R01082 (IXK98_17555, IXK98_01055), as in step 9 of reaction sequence 1.
8) (S)-Malate <=> Oxaloacetate. Reaction R00342 (mdh), as in step 10 of reaction sequence 1.

[Reaction sequence 4]
1) D-Fructose 6-phosphate + D-Glyceraldehyde 3-phosphate <=> D-Erythrose 4-phosphate + D-Xylulose 5-phosphate (R01067, EC 2.2.1.1). Catalysed by transketolase: tkt (IXK98_00515), tkt (IXK98_04740), tkt (IXK98_10465).
2) D-Erythrose 4-phosphate + D-Fructose 6-phosphate <=> Sedoheptulose 7-phosphate + D-Glyceraldehyde 3-phosphate. Sedoheptulose 7-phosphate + D-Glyceraldehyde 3-phosphate <=> D-Erythrose 4-phosphate + D-Fructose 6-phosphate (R08575, EC 2.2.1.2). Catalysed by transaldolase: tal (IXK98_00510), tal (IXK98_04735).
3) Sedoheptulose 7-phosphate + D-Glyceraldehyde 3-phosphate <=> D-Ribose 5-phosphate + D-Xylulose 5-phosphate (R01641, EC 2.2.1.1). Catalysed by transketolase: tkt.
4) D-Xylulose 5-phosphate <=> D-Ribulose 5-phosphate. D-Ribulose 5-phosphate <=> D-Xylulose 5-phosphate (R01529, EC 5.1.3.1). Catalysed by ribulose-phosphate 3-epimerase: IXK98_04720, IXK98_22860.
5) D-Ribulose 5-phosphate <=> D-Ribose 5-phosphate. D-Ribose 5-phosphate <=> D-Ribulose 5-phosphate (R01056, EC 5.3.1.6). Catalysed by ribose 5-phosphate isomerase A: rpiA (IXK98_04745), rpiA (IXK98_21660); ribose 5-phosphate isomerase B: rpiB (IXK98_05160).

[Reaction sequence 5]
1) Acetyl-CoA + Oxaloacetate <=> Citrate. Reaction R00351 (IXK98_12580, prpC), as in step 1 of reaction sequence 1.
2) Citrate => cis-Aconitate. Reaction R01325 (acnB), as in step 2 of reaction sequence 1.
3) cis-Aconitate => Isocitrate. Reaction R01900 (acnB), as in step 2 of reaction sequence 1.
4) Isocitrate => Glyoxylate. Isocitrate <=> Succinate + Glyoxylate (R00479, EC 4.1.3.1). Catalysed by isocitrate/methylisocitrate lyase: aceA.
5) Acetyl-CoA + Glyoxylate <=> (S)-Malate. (S)-Malate + CoA <=> Acetyl-CoA + H2O + Glyoxylate (R00472, EC 2.3.3.9). Catalysed by malate synthase: IXK98_04220, IXK98_11825.
6) (S)-Malate <=> Oxaloacetate. Reaction R00342 (mdh), as in step 10 of reaction sequence 1.

[Reaction sequence 6]
1) Glycine + Lipoylprotein <=> [Protein]-S8-aminomethyldihydrolipoyllysine + CO2 (R03425, EC 1.4.4.2). Catalysed by glycine cleavage system P protein (glycine dehydrogenase): gcvP (IXK98_01900).
2) [Protein]-S8-aminomethyldihydrolipoyllysine + Tetrahydrofolate <=> Dihydrolipoylprotein + 5,10-Methylenetetrahydrofolate + Ammonia (R04125, EC 2.1.2.10). Catalysed by glycine cleavage system T protein (aminomethyltransferase): gcvT (IXK98_01880).
3) Dihydrolipoylprotein => Lipoylprotein. Dihydrolipoylprotein + NAD+ <=> Lipoylprotein + NADH + H+ (R03815, EC 1.8.1.4). Catalysed by dihydrolipoyl dehydrogenase: lpdA.
4) From the substrate of step 2: Glycine + Tetrahydrofolate => Ammonia + 5,10-Methylenetetrahydrofolate. Glycine + Tetrahydrofolate + NAD+ <=> 5,10-Methylenetetrahydrofolate + Ammonia + CO2 + NADH + H+ (R01221, EC 1.4.1.27). Catalysed by glycine cleavage system P protein (glycine dehydrogenase): gcvP; dihydrolipoyl dehydrogenase: lpdA; glycine cleavage system T protein (aminomethyltransferase): gcvT; glycine cleavage system H protein: gcvH (IXK98_01895).

[Reaction sequence 7]
1) 3-Phospho-D-glycerate => 3-Phosphonooxypyruvate. 3-Phospho-D-glycerate + NAD+ <=> 3-Phosphonooxypyruvate + NADH + H+ (R01513, EC 1.1.1.95). Catalysed by D-3-phosphoglycerate dehydrogenase / 2-oxoglutarate reductase: IXK98_07535, serA (IXK98_21665).
2) 3-Phosphonooxypyruvate => O-Phospho-L-serine. O-Phospho-L-serine + 2-Oxoglutarate <=> 3-Phosphonooxypyruvate + L-Glutamate (R04173, EC 2.6.1.52). Catalysed by phosphoserine aminotransferase: serC (IXK98_18230).
3) O-Phospho-L-serine => L-Serine. O-Phospho-L-serine + H2O <=> L-Serine + Orthophosphate (R00582, EC 3.1.3.3). Catalysed by phosphoserine phosphatase: serB (IXK98_20940).

[Reaction sequence 8]
1) L-Serine => O-Acetyl-L-serine. L-Serine + Acetyl-CoA <=> O-Acetyl-L-serine + CoA (R00586, EC 2.3.1.30). Catalysed by serine O-acetyltransferase: cysE (IXK98_22970).
2) O-Acetyl-L-serine + Hydrogen sulfide => L-Cysteine. O-Acetyl-L-serine + Hydrogen sulfide <=> L-Cysteine + Acetate (R00897, EC 2.5.1.47). Catalysed by cysteine synthase: IXK98_18745, cysK (IXK98_20305).

[Reaction sequence 9]
1) Acetyl-CoA <=> Acetyl phosphate. Acetyl-CoA + Orthophosphate <=> CoA + Acetyl phosphate (R00230, EC 2.3.1.8). Catalysed by phosphate acetyltransferase: pta (IXK98_18545).
2) Acetyl phosphate <=> Acetate. ATP + Acetate <=> ADP + Acetyl phosphate (R00315, EC 2.7.2.1). Catalysed by acetate kinase: IXK98_07390, IXK98_18540.

[Reaction sequence 10 (genes listed for only part of it)]
1) CO2 + D-Ribulose 1,5-bisphosphate => 3-Phospho-D-glycerate. Reaction R00024. No gene is listed for this step.
2) 3-Phospho-D-glycerate <=> 3-Phospho-D-glyceroyl phosphate. Reaction R01512 (IXK98_10480), as in step 3 of reaction sequence 2.
3) 3-Phospho-D-glyceroyl phosphate <=> D-Glyceraldehyde 3-phosphate. Reaction R01061 (IXK98_06070, gap), as in step 2 of reaction sequence 2.
4) D-Glyceraldehyde 3-phosphate <=> Glycerone phosphate. Reaction R01015 (tpiA), as in step 1 of reaction sequence 2.
5) D-Glyceraldehyde 3-phosphate + Glycerone phosphate <=> D-Fructose 1,6-bisphosphate. D-Fructose 1,6-bisphosphate <=> Glycerone phosphate + D-Glyceraldehyde 3-phosphate (R01068, EC 4.1.2.13). Catalysed by fructose-bisphosphate aldolase, class II: fbaA (IXK98_10485).
6) D-Fructose 1,6-bisphosphate => D-Fructose 6-phosphate. D-Fructose 1,6-bisphosphate + H2O <=> D-Fructose 6-phosphate + Orthophosphate (R00762, EC 3.1.3.11). Catalysed by fructose-1,6-bisphosphatase II: glpX (IXK98_05155), glpX (IXK98_23080); fructose-1,6-bisphosphatase I: fbp (IXK98_22290).
7) D-Fructose 6-phosphate + D-Glyceraldehyde 3-phosphate <=> D-Erythrose 4-phosphate + D-Xylulose 5-phosphate. Reaction R01067 (tkt), as in step 1 of reaction sequence 4.
8) D-Erythrose 4-phosphate + Glycerone phosphate => Sedoheptulose 1,7-bisphosphate. Sedoheptulose 1,7-bisphosphate <=> Glycerone phosphate + D-Erythrose 4-phosphate (R01829, EC 4.1.2.13). Catalysed by fructose-bisphosphate aldolase, class II: fbaA.
9) From the product of step 7: D-Erythrose 4-phosphate + D-Fructose 6-phosphate <=> Sedoheptulose 7-phosphate + D-Glyceraldehyde 3-phosphate. Reaction R08575 (tal), as in step 2 of reaction sequence 4.
10) From the product of step 8: Sedoheptulose 1,7-bisphosphate => Sedoheptulose 7-phosphate. Reaction R01845. No gene is listed for this step.
11) Sedoheptulose 7-phosphate + D-Glyceraldehyde 3-phosphate <=> D-Ribose 5-phosphate + D-Xylulose 5-phosphate. Reaction R01641 (tkt), as in step 3 of reaction sequence 4.
12) D-Ribose 5-phosphate <=> D-Ribulose 5-phosphate. Reaction R01056 (rpiA, rpiB), as in step 5 of reaction sequence 4.
13) From the product of step 11: D-Xylulose 5-phosphate <=> D-Ribulose 5-phosphate. Reaction R01529 (IXK98_04720, IXK98_22860), as in step 4 of reaction sequence 4.
14) D-Ribulose 5-phosphate => D-Ribulose 1,5-bisphosphate. ATP + D-Ribulose 5-phosphate <=> ADP + D-Ribulose 1,5-bisphosphate (R01523, EC 2.7.1.19). Catalysed by phosphoribulokinase: IXK98_09760.

[Reaction sequence 11 (genes listed for only part of it)]
1) beta-D-Glucose 6-phosphate => D-Glucono-1,5-lactone 6-phosphate. Reaction R02736 or R10907. No gene is listed for this step.
2) D-Glucono-1,5-lactone 6-phosphate => 6-Phospho-D-gluconate. D-Glucono-1,5-lactone 6-phosphate + H2O <=> 6-Phospho-D-gluconate (R02035, EC 3.1.1.31). Catalysed by 6-phosphogluconolactonase: pgl (IXK98_08175); 6-phosphogluconolactonase: IXK98_03545.
3) 6-Phospho-D-gluconate => D-Ribulose 5-phosphate. 6-Phospho-D-gluconate + NADP+ <=> D-Ribulose 5-phosphate + CO2 + NADPH + H+ (R01528, EC 1.1.1.44). Catalysed by 6-phosphogluconate dehydrogenase: gndA (IXK98_02045), gnd (IXK98_08170). Alternatively: 6-Phospho-D-gluconate + NAD+ <=> D-Ribulose 5-phosphate + CO2 + NADH + H+ (R10221, EC 1.1.1.343). Catalysed by 6-phosphogluconate dehydrogenase: gndA, gnd.
4) D-Ribulose 5-phosphate <=> D-Xylulose 5-phosphate. Reaction R01529 (IXK98_04720, IXK98_22860), as in step 4 of reaction sequence 4.
5) From the product of step 3: D-Ribulose 5-phosphate <=> D-Ribose 5-phosphate. Reaction R01056 (rpiA, rpiB), as in step 5 of reaction sequence 4.
6) D-Ribose 5-phosphate + D-Xylulose 5-phosphate <=> Sedoheptulose 7-phosphate + D-Glyceraldehyde 3-phosphate. Reaction R01641 (tkt), as in step 3 of reaction sequence 4.
7) Sedoheptulose 7-phosphate + D-Glyceraldehyde 3-phosphate <=> D-Erythrose 4-phosphate + D-Fructose 6-phosphate. Reaction R08575 (tal), as in step 2 of reaction sequence 4.
8) D-Erythrose 4-phosphate + D-Xylulose 5-phosphate <=> D-Fructose 6-phosphate + D-Glyceraldehyde 3-phosphate. Reaction R01067 (tkt), as in step 1 of reaction sequence 4.
9) D-Fructose 6-phosphate <=> alpha-D-Glucose 6-phosphate. alpha-D-Glucose 6-phosphate <=> D-Fructose 6-phosphate (R13199, EC 5.3.1.9). Catalysed by glucose-6-phosphate isomerase: pgi (IXK98_22370).
10) alpha-D-Glucose 6-phosphate <=> beta-D-Glucose 6-phosphate (R02739, EC 5.3.1.9). Catalysed by glucose-6-phosphate isomerase: pgi.

[Reaction sequence 12 (genes listed for only part of it)]
1) Glycine => L-Serine. 5,10-Methylenetetrahydrofolate + Glycine + H2O <=> Tetrahydrofolate + L-Serine (R00945, EC 2.1.2.1). Catalysed by glycine hydroxymethyltransferase: IXK98_01890, IXK98_20425, IXK98_24755.
2) L-Serine => Hydroxypyruvate. L-Serine + Glyoxylate <=> Hydroxypyruvate + Glycine (R00588, EC 2.6.1.45). Catalysed by alanine-glyoxylate transaminase / serine-glyoxylate transaminase / serine-pyruvate transaminase: IXK98_22245.
3) Hydroxypyruvate => D-Glycerate. D-Glycerate + NAD+ <=> Hydroxypyruvate + NADH + H+ (R01388, EC 1.1.1.29). Catalysed by glycerate dehydrogenase: IXK98_22005.
4) D-Glycerate => 2-Phospho-D-glycerate. Reaction R08572. No gene is listed for this step.
5) 2-Phospho-D-glycerate <=> Phosphoenolpyruvate. Reaction R00658 (eno), as in step 5 of reaction sequence 2.
6) Phosphoenolpyruvate => Oxaloacetate. Orthophosphate + Oxaloacetate <=> H2O + Phosphoenolpyruvate + CO2 (R00345, EC 4.1.1.31). Catalysed by phosphoenolpyruvate carboxylase: ppc (IXK98_22960).
7) Oxaloacetate <=> (S)-Malate. Reaction R00342 (mdh), as in step 10 of reaction sequence 1.
8) (S)-Malate => L-Malyl-CoA. Reaction R01256. No gene is listed for this step.
9) L-Malyl-CoA <=> Glyoxylate. Reaction R00473. No gene is listed for this step.
10) Glyoxylate => Glycine. Reaction R00588 (IXK98_22245), as in step 2 of reaction sequence 12.

[Reaction sequence 13 (genes listed for only part of it)]
1) D-Gluconic acid => 2-Dehydro-3-deoxy-D-gluconate. Reaction R01538. No gene is listed for this step.
2) 2-Dehydro-3-deoxy-D-gluconate => 2-Dehydro-3-deoxy-6-phospho-D-gluconate. ATP + 2-Dehydro-3-deoxy-D-gluconate <=> ADP + 2-Dehydro-3-deoxy-6-phospho-D-gluconate (R01541, EC 2.7.1.45). Catalysed by 2-dehydro-3-deoxygluconokinase: IXK98_02680, IXK98_03560, IXK98_14700.
3) 2-Dehydro-3-deoxy-6-phospho-D-gluconate <=> D-Glyceraldehyde 3-phosphate + Pyruvate (R05605, EC 4.1.2.14). Catalysed by 2-dehydro-3-deoxyphosphogluconate aldolase / (4S)-4-hydroxy-2-oxoglutarate aldolase: IXK98_02685, IXK98_03555, IXK98_14705.
4) D-Glyceraldehyde 3-phosphate <=> 3-Phospho-D-glyceroyl phosphate. Reaction R01061 (IXK98_06070, gap), as in step 2 of reaction sequence 2.
5) 3-Phospho-D-glyceroyl phosphate <=> 3-Phospho-D-glycerate. Reaction R01512 (IXK98_10480), as in step 3 of reaction sequence 2.

[Further reactions]
  Acetyl-CoA => Malonyl-CoA. ATP + Acetyl-CoA + HCO3- <=> ADP + Orthophosphate + Malonyl-CoA (R00742, EC 6.4.1.2). Catalysed by acetyl-CoA carboxylase, biotin carboxylase subunit: accC (IXK98_09605); acetyl-CoA carboxylase carboxyl transferase subunit alpha: accA (IXK98_20605); acetyl-CoA carboxylase carboxyl transferase subunit beta: IXK98_13055, IXK98_17255; acetyl-CoA carboxylase biotin carboxyl carrier protein: IXK98_09610.
  3-Hydroxypropionyl-CoA => Propenoyl-CoA. 3-Hydroxypropionyl-CoA <=> Propenoyl-CoA + H2O (R03045, EC 4.2.1.17). Catalysed by 3-hydroxyacyl-CoA dehydrogenase / enoyl-CoA hydratase / 3-hydroxybutyryl-CoA epimerase: fadJ (IXK98_13285); 3-hydroxyacyl-CoA dehydrogenase / enoyl-CoA hydratase / 3-hydroxybutyryl-CoA epimerase / enoyl-CoA isomerase: fadB (IXK98_08570).
  Crotonoyl-CoA <=> (S)-3-Hydroxybutanoyl-CoA. (S)-3-Hydroxybutanoyl-CoA <=> Crotonoyl-CoA + H2O (R03026, EC 4.2.1.17). Catalysed by 3-hydroxyacyl-CoA dehydrogenase / enoyl-CoA hydratase / 3-hydroxybutyryl-CoA epimerase: fadJ; 3-hydroxyacyl-CoA dehydrogenase / enoyl-CoA hydratase / 3-hydroxybutyryl-CoA epimerase / enoyl-CoA isomerase: fadB.
  (S)-3-Hydroxybutanoyl-CoA <=> Acetoacetyl-CoA. (S)-3-Hydroxybutanoyl-CoA + NAD+ <=> Acetoacetyl-CoA + NADH + H+ (R01975, EC 1.1.1.35). Catalysed by 3-hydroxyacyl-CoA dehydrogenase / enoyl-CoA hydratase / 3-hydroxybutyryl-CoA epimerase: fadJ; 3-hydroxyacyl-CoA dehydrogenase / enoyl-CoA hydratase / 3-hydroxybutyryl-CoA epimerase / enoyl-CoA isomerase: fadB.
  Acetoacetyl-CoA <=> Acetyl-CoA. 2 Acetyl-CoA <=> CoA + Acetoacetyl-CoA (R00238, EC 2.3.1.9). Catalysed by acetyl-CoA C-acetyltransferase: IXK98_02400, IXK98_06915, IXK98_07680.
  Pyruvate => Phosphoenolpyruvate. ATP + Pyruvate + H2O <=> AMP + Phosphoenolpyruvate + Orthophosphate (R00199, EC 2.7.9.2). Catalysed by pyruvate, water dikinase: ppsA (IXK98_01690).
  Acetoacetyl-CoA <=> (R)-3-Hydroxybutanoyl-CoA. (R)-3-Hydroxybutanoyl-CoA + NADP+ <=> Acetoacetyl-CoA + NADPH + H+ (R01977, EC 1.1.1.36). Catalysed by acetoacetyl-CoA reductase: IXK98_07675.
  D-Fructose 6-phosphate => D-Fructose 1,6-bisphosphate. ATP + D-Fructose 6-phosphate <=> ADP + D-Fructose 1,6-bisphosphate (R00756, EC 2.7.1.11). Catalysed by 6-phosphofructokinase 1: pfkA (IXK98_22815).
  Glyoxylate + L-Glutamate => 2-Oxoglutarate + Glycine. Glycine + 2-Oxoglutarate <=> Glyoxylate + L-Glutamate (R00372, EC 2.6.1.44). Catalysed by alanine-glyoxylate transaminase / serine-glyoxylate transaminase / serine-pyruvate transaminase: IXK98_22245.
  Glyoxylate => Glycine. L-Alanine + Glyoxylate <=> Pyruvate + Glycine (R00369, EC 2.6.1.44). Catalysed by alanine-glyoxylate transaminase / serine-glyoxylate transaminase / serine-pyruvate transaminase: IXK98_22245.
  (S)-Malate <=> Pyruvate. (S)-Malate + NAD+ <=> Pyruvate + CO2 + NADH + H+ (R00214, EC 1.1.1.38). Catalysed by malate dehydrogenase (oxaloacetate-decarboxylating): IXK98_17680.
  Acetate => Acetyl-CoA. ATP + Acetate + CoA <=> AMP + Diphosphate + Acetyl-CoA (R00235, EC 6.2.1.1). Catalysed by acetyl-CoA synthetase: acs (IXK98_09620).
  Formate + Tetrahydrofolate => 10-Formyltetrahydrofolate. Tetrahydrofolate + Formate + ATP <=> ADP + Orthophosphate + 10-Formyltetrahydrofolate (R00943, EC 6.3.4.3). Catalysed by formate--tetrahydrofolate ligase: IXK98_06740.
  10-Formyltetrahydrofolate => 5,10-Methenyltetrahydrofolate. 5,10-Methenyltetrahydrofolate + H2O <=> 10-Formyltetrahydrofolate + H+ (R01655, EC 3.5.4.9). Catalysed by methylenetetrahydrofolate dehydrogenase (NADP+) / methenyltetrahydrofolate cyclohydrolase: folD (IXK98_19355).
  5,10-Methenyltetrahydrofolate => 5,10-Methylenetetrahydrofolate. 5,10-Methylenetetrahydrofolate + NADP+ <=> 5,10-Methenyltetrahydrofolate + NADPH (R01220, EC 1.5.1.5). Catalysed by methylenetetrahydrofolate dehydrogenase (NADP+) / methenyltetrahydrofolate cyclohydrolase: folD.
  5,10-Methylenetetrahydrofolate => 5-Methyltetrahydrofolate. 5-Methyltetrahydrofolate + NAD+ <=> 5,10-Methylenetetrahydrofolate + NADH + H+ (R07168, EC 1.5.1.54). Catalysed by methylenetetrahydrofolate reductase (NADH): metF (IXK98_23070).
  3-Oxopropanoate => Acetyl-CoA. 3-Oxopropanoate + CoA + NAD+ <=> Acetyl-CoA + CO2 + NADH + H+ (R00705, EC 1.2.1.18, 1.2.1.27). Catalysed by malonate-semialdehyde dehydrogenase (acetylating) / methylmalonate-semialdehyde dehydrogenase: IXK98_06920, IXK98_14780.
  3-Oxopropanoate => Acetyl-CoA. 3-Oxopropanoate + CoA + NADP+ <=> Acetyl-CoA + CO2 + NADPH + H+ (R00706, EC 1.2.1.18). Catalysed by malonate-semialdehyde dehydrogenase (acetylating) / methylmalonate-semialdehyde dehydrogenase: IXK98_06920, IXK98_14780.
  Oxaloacetate => Phosphoenolpyruvate. ATP + Oxaloacetate <=> ADP + Phosphoenolpyruvate + CO2 (R00341, EC 4.1.1.49). Catalysed by phosphoenolpyruvate carboxykinase (ATP): pckA (IXK98_09040).
  (S)-Malate <=> Pyruvate + CO2. (S)-Malate + NADP+ <=> Pyruvate + CO2 + NADPH + H+ (R00216, EC 1.1.1.40). Catalysed by malate dehydrogenase (oxaloacetate-decarboxylating)(NADP+): IXK98_23050.
  D-Ribose 5-phosphate <=> 5-Phospho-alpha-D-ribose 1-diphosphate. ATP + D-Ribose 5-phosphate <=> AMP + 5-Phospho-alpha-D-ribose 1-diphosphate (R01049, EC 2.7.6.1). Catalysed by ribose-phosphate pyrophosphokinase: IXK98_19905.
  Pyruvate => Acetyl-CoA. Pyruvate + CoA + NAD+ <=> Acetyl-CoA + CO2 + NADH + H+ (R00209, EC 1.2.1.104). Catalysed by pyruvate dehydrogenase E1 component: aceE (IXK98_10905); dihydrolipoyl dehydrogenase: lpdA; pyruvate dehydrogenase E2 component (dihydrolipoyllysine-residue acetyltransferase): aceF (IXK98_10910).
  Crotonoyl-CoA => Butanoyl-CoA. Butanoyl-CoA + NAD+ <=> Crotonoyl-CoA + NADH + H+ (R01171, EC 1.3.1.44). Catalysed by enoyl-[acyl-carrier protein] reductase / trans-2-enoyl-CoA reductase (NAD+): IXK98_07950, IXK98_14030.
  2-Oxoglutarate => Succinyl-CoA. 2-Oxoglutarate + CoA + NAD+ <=> Succinyl-CoA + CO2 + NADH + H+ (R08549, EC 1.2.1.105). Catalysed by 2-oxoglutarate dehydrogenase E1 component: sucA; dihydrolipoyl dehydrogenase: lpdA; 2-oxoglutarate dehydrogenase E2 component (dihydrolipoamide succinyltransferase): odhB.
  alpha-D-Glucose 6-phosphate <=> beta-D-Fructose 6-phosphate (R02740, EC 5.3.1.9). Catalysed by glucose-6-phosphate isomerase: pgi.
  L-Serine => Ammonia + Pyruvate. L-Serine <=> Pyruvate + Ammonia (R00220, EC 4.3.1.17, 4.3.1.19). Catalysed by L-serine dehydratase: IXK98_06625, IXK98_17585, IXK98_25310; threonine dehydratase: ilvA (IXK98_08790).
  Formate => CO2. Formate + NAD+ <=> H+ + CO2 + NADH (R00519, EC 1.17.1.9). Catalysed by formate dehydrogenase major subunit: fdhF (IXK98_02335), IXK98_16230; formate dehydrogenase iron-sulfur subunit: IXK98_16225; formate dehydrogenase subunit gamma: IXK98_16220.
  D-Gluconic acid => 6-Phospho-D-gluconate. ATP + D-Gluconic acid <=> ADP + 6-Phospho-D-gluconate (R01737, EC 2.7.1.12). Catalysed by gluconokinase: IXK98_02050.
  Formaldehyde => Formate. S-Formylglutathione + H2O <=> Formate + Glutathione (R00527, EC 3.1.2.12). Catalysed by S-formylglutathione hydrolase: fghA (IXK98_23175).
  Formaldehyde => Formate. S-(Hydroxymethyl)glutathione + NAD+ <=> S-Formylglutathione + NADH + H+ (R06983, EC 1.1.1.284). Catalysed by S-(hydroxymethyl)glutathione dehydrogenase / alcohol dehydrogenase: IXK98_23180.

Name of this pathway: Carbon metabolism - Vibrio europaeus
KEGG pathway veu01200
Class: Pathway map

[Modules complete in this genome]
  Serine biosynthesis, glycerate-3P => serine (M00020)
  Cysteine biosynthesis, serine => cysteine (M00021)
  Citrate cycle, first carbon oxidation, oxaloacetate => 2-oxoglutarate (M00010)
  Citrate cycle, second carbon oxidation, 2-oxoglutarate => oxaloacetate (M00011)
  Glyoxylate cycle (M00012)
  Glycolysis, core module involving three-carbon compounds (M00002)
  PRPP biosynthesis, ribose-5P => PRPP (M00005)
  Pentose phosphate pathway, non-oxidative phase, fructose-6P => ribose-5P (M00007)
  Citrate cycle (TCA cycle, Krebs cycle) (M00009)
  Glycine cleavage system (M00621)
  Phosphate acetyltransferase-acetate kinase pathway, acetyl-CoA => acetate (M00579)
  CAM (Crassulacean acid metabolism), dark (M00168)
  Pyruvate oxidation, pyruvate => acetyl-CoA (M00307)
  Methylcitrate cycle (M00982)
